Carnobacterium_maltaromaticum_S39_bc39_testmultiplegenomes (TheMEMOLab/SalmonMicrobialGenomeAtlas_SMGA): Vitamin B6 metabolism
Organism: Carnobacterium maltaromaticum
6 reactions and 8 genes.
The model file names no subsystems; reactions are grouped by the subsystem or pathway that their identifiers have in BiGG, VMH, KEGG or MetaCyc, so a group may be only a fragment of its pathway.

reaction | equation | compartment | EC | gene rule | PMID
R_rxn00124: ATP pyridoxal 5 phosphotransferase | ATP + Pyridoxal → ADP + H+ + Pyridoxal 5'-phosphate | cytosol | 2.7.1.35 | (Carnobacterium_maltaromaticum_S39_bc39__testmultiplegenomes.RAST.CDS.1160 or Carnobacterium_maltaromaticum_S39_bc39__testmultiplegenomes.RAST.CDS.1159 or Carnobacterium_maltaromaticum_S39_bc39__testmultiplegenomes.RAST.CDS.1161) or Carnobacterium_maltaromaticum_S39_bc39__testmultiplegenomes.RAST.CDS.900 | -
R_rxn01396: ATP pyridoxine 5 phosphotransferase | ATP + Pyridoxine → ADP + H+ + Pyridoxine 5'-phosphate | cytosol | 2.7.1.-, 2.7.1.35 | Carnobacterium_maltaromaticum_S39_bc39__testmultiplegenomes.RAST.CDS.1160 or Carnobacterium_maltaromaticum_S39_bc39__testmultiplegenomes.RAST.CDS.1161 or Carnobacterium_maltaromaticum_S39_bc39__testmultiplegenomes.RAST.CDS.1159 | -
R_rxn01807: ATP pyridoxal 5 phosphotransferase | ATP + Pyridoxamine → ADP + H+ + Pyridoxamine 5'-phosphate | cytosol | 2.7.1.35 | (Carnobacterium_maltaromaticum_S39_bc39__testmultiplegenomes.RAST.CDS.1160 or Carnobacterium_maltaromaticum_S39_bc39__testmultiplegenomes.RAST.CDS.1159 or Carnobacterium_maltaromaticum_S39_bc39__testmultiplegenomes.RAST.CDS.1161) or Carnobacterium_maltaromaticum_S39_bc39__testmultiplegenomes.RAST.CDS.900 | -
R_rxn03445: O Phospho 4 hydroxy L threonine 2 oxoglutarate aminotransferase | 2-Oxoglutarate + O-Phospho-4-hydroxy-L-threonine ⇌ L-Glutamate + 2-Oxo-3-hydroxy-4-phosphobutanoate | cytosol | 2.6.1.52 | Carnobacterium_maltaromaticum_S39_bc39__testmultiplegenomes.RAST.CDS.1312 | -
R_rxn03446: O Phospho 4 hydroxy L threonine phospho lyase adding water | H2O + O-Phospho-4-hydroxy-L-threonine → Phosphate + 4-Hydroxy-L-threonine | cytosol | 4.2.3.1 | Carnobacterium_maltaromaticum_S39_bc39__testmultiplegenomes.RAST.CDS.575 | -
R_rxn05144: Pyridoxal 5 phosphate synthase | L-Glutamine + Glyceraldehyde 3-phosphate + D-Ribulose 5-phosphate → 3 H2O + Phosphate + H+ + Pyridoxal 5'-phosphate + L-Glutamate | cytosol | - | Carnobacterium_maltaromaticum_S39_bc39__testmultiplegenomes.RAST.CDS.3127 or Carnobacterium_maltaromaticum_S39_bc39__testmultiplegenomes.RAST.CDS.3126 | -

Genes: Carnobacterium_maltaromaticum_S39_bc39__testmultiplegenomes.RAST.CDS.1160, Carnobacterium_maltaromaticum_S39_bc39__testmultiplegenomes.RAST.CDS.1159, Carnobacterium_maltaromaticum_S39_bc39__testmultiplegenomes.RAST.CDS.1161, Carnobacterium_maltaromaticum_S39_bc39__testmultiplegenomes.RAST.CDS.900, Carnobacterium_maltaromaticum_S39_bc39__testmultiplegenomes.RAST.CDS.1312, Carnobacterium_maltaromaticum_S39_bc39__testmultiplegenomes.RAST.CDS.575, Carnobacterium_maltaromaticum_S39_bc39__testmultiplegenomes.RAST.CDS.3127, Carnobacterium_maltaromaticum_S39_bc39__testmultiplegenomes.RAST.CDS.3126